One subsystem of Th17_Cell_SpecificModel (HelikarLab/COMO), a genome-scale metabolic model of Homo sapiens: 64 reactions and 64 genes.

1. Alcohol Dehydrogenase (Methanol), EC 1.1.1.1
   Methanol + NAD+ <-> Formaldehyde + H+ + NADH  (cytoplasm)
   Genes: ADH1A or ADH7 or ADH6 or ((ADH1B) and (ADH1A)) or ((ADH1B) and (ADH1C)) or ADH5 or ADH4 or ((ADH1C) and (ADH1A)) or ADH1B or ADHFE1 or PTGR3 or ADH1C

2. Fldact, EC 3.2.1.18
   Formaldehyde + 5,6,7,8-Tetrahydrofolate -> H2O + 5,10-Methylenetetrahydrofolate  (cytoplasm)
   Note: taken from adipocyte model

3. S- (Hydroxymethyl)Glutathione Synthase, EC 4.4.1.22
   Formaldehyde + Reduced Glutathione <-> Hydroxymethylglutathione  (cytoplasm)

4. S- (Hydroxymethyl)Glutathione Dehydrogenase, EC 1.1.1.284
   Hydroxymethylglutathione + NAD+ <-> S-Formylglutathionate + H+ + NADH  (cytoplasm)
   Genes: ADH5

5. Band Membrane Protein-Methyltransferase
   S-Adenosyl-L-Methionine + Band Membrane Protein (Universal, Erythrocyte --> 2.1,3,4.1) <-> S-Adenosyl-L-Homocysteine + Band Membrane Protein (Methylated, Universal, Erythrocyte -> 2.1,3,4.1) + H+  (cytoplasm)
   Note: taken from RBC model

6. Catalase A, Peroxisomal, EC 1.11.1.6
   2 Hydrogen Peroxide -> 2 H2O + Oxygen  (peroxisome)
   Genes: CAT

7. Carboxylic Acid Dissociation, EC 4.2.1.1
   CO2 + H2O <-> H+ + Bicarbonate  (cytoplasm)
   Genes: CA3 or CA12 or CA13 or CA4 or CA7 or CA14 or CA1 or CA9 or CA2 or CA6

8. Carboxylic Acid Dissociation, EC 4.2.1.1
   CO2 + H2O -> H+ + Bicarbonate  (mitochondrion)
   Genes: CA5A or CA5B

9. HMR 5409, EC 3.1.1.13
   Carbonic Acid -> H+ + Bicarbonate  (extracellular)

10. Carbonic Acid Hydro-Lyase, EC 4.2.1.1
   H+ + Bicarbonate <-> CO2 + H2O  (extracellular)
   Genes: CA12 or CA2 or CA9 or CA14 or CA6 or CA1 or CA4 or CA7 or CA8 or CA13

11. Carboxylesterase, EC 3.1.1.1, 3.1.1.84, 3.1.1.56
   Cocaine + H2O -> Benzoate + Ecgoninium Methyl Ester + H+  (cytoplasm)
   Genes: CES5A or CES3 or CES2 or CES1

12. Oxaloacetate Decarboxylase, EC 1.1.1.38, 1.1.1.40, 4.1.1.3
   H+ + Oxaloacetate -> CO2 + Pyruvate  (cytoplasm)

13. Inorganic Diphosphatase, Endoplasmic Reticulum, EC 3.6.1.1
   H2O + Diphosphate -> H+ + 2 Orthophosphate  (endoplasmic_reticulum)
   Genes: G6PC1 or G6PC3 or G6PC2

14. Inorganic Diphosphatase, Nuclear, EC 3.6.1.1
   H2O + Diphosphate -> H+ + 2 Orthophosphate  (nucleus)

15. Peroxidase (Multiple Substrates), EC 1.11.1.7
   Hydrogen Peroxide + Methanol -> Formaldehyde + 2 H2O  (cytoplasm)
   Genes: EPX or PRDX6
   Note: RS/TV (6/3/05) Peroxidases can act on a variety of substrates which are oxidized, not just methanol.

16. R Group Phosphotase 1, EC 3.1.6.8
   R Total + ATP + CoA -> R Total Coenzyme A + AMP + Diphosphate  (cytoplasm)

17. R Group Phosphotase 2
   R Total 2 Position + ATP + CoA -> R Total 2 Coenzyme A + AMP + Diphosphate  (cytoplasm)

18. R Group Phosphotase 3
   R Total 3 Position + ATP + CoA -> R Total 3 Coenzyme A + AMP + Diphosphate  (cytoplasm)

19. Acetate:Coa Ligase (AMP-Forming), EC 6.2.1.1
   Acetate + ATP + H+ -> Acetyl Adenylate + Diphosphate  (cytoplasm)
   Genes: ACSS2 or ACSS1

20. Acetyl Adenylate:Coa Ligase (AMP-Forming), EC 6.2.1.1
   Acetyl Adenylate + CoA -> Acetyl Coenzyme A + AMP + H+  (cytoplasm)
   Genes: ACSS2 or ACSS1

21. Succinyl Coenzyme A:Glycine C-Succinyl-Transferase (Decarboxylating), EC 2.3.1.37
   Glycine + Succinyl Coenzyme A <-> 2-Amino-3-Oxoadipate + CoA  (mitochondrion)
   Genes: ALAS1 or ALAS2

22. Succinyl Coenzyme A:Glycine C-Succinyl-Transferase (Decarboxylating), EC 2.3.1.37
   2-Amino-3-Oxoadipate + H+ <-> 5-Amino-4-Oxopentanoate + CO2  (mitochondrion)
   Genes: ALAS1 or ALAS2

23. Citrate Hydro-Lyase, EC 4.2.1.4
   Citrate <-> Cis-Aconitate + H2O  (mitochondrion)
   Genes: ACO2 or ACO1

24. Propanoate:Coa Ligase (AMP-Forming) Ec:6.2.1.1 Ec:6.2.1.17, EC 1.5.1.3
   ATP + H+ + Propionate -> Propinol Adenylate + Diphosphate  (cytoplasm)
   Genes: ACSS3 or ACSS2 or ACSS1

25. Propinol Adenylate:Coa Ligase (AMP-Forming) Ec:6.2.1.17 Ec:6.2.1.1
   Propinol Adenylate + CoA -> AMP + H+ + Propanoyl Coenzyme A  (cytoplasm)
   Genes: ACSS3 or ACSS2 or ACSS1

26. Propanoate:Coa Ligase (AMP-Forming), EC 2.7.7.12
   ATP + H+ + Propionate -> Propinol Adenylate + Diphosphate  (mitochondrion)
   Genes: ACSS3 or ACSS2 or ACSS1

27. Propinol Adenylate:Coa Ligase (AMP-Forming), EC 6.2.1.17
   Propinol Adenylate + CoA -> AMP + H+ + Propanoyl Coenzyme A  (mitochondrion)
   Genes: ACSS3 or ACSS2 or ACSS1

28. D-Glyceraldehyde:NAD+ Oxidoreductase Ec:1.2.1.3
   D-Glyceraldehyde + H2O + NAD+ <-> D-Glycerate + 2 H+ + NADH  (cytoplasm)
   Genes: ALDH3A2 or ALDH2 or ALDH1B1 or ALDH9A1 or ALDH7A1

29. ATP:Sedoheptulose 7-Phosphate 1-Phosphotransferase, EC 2.7.1.11
   ATP + Sedoheptulose 7-Phosphate <-> Sedoheptulose 1,7-Bisphosphate + ADP + H+  (cytoplasm)
   Genes: PFKL

30. Sedoheptulose 1, 7-Bisphosphate D-Glyceraldehyde-3-Phosphate-Lyase Carbon Fixation, EC 4.1.2.13
   Sedoheptulose 1,7-Bisphosphate <-> Dihydroxyacetone Phosphate + D-Erythrose 4-Phosphate  (cytoplasm)
   Genes: ALDOC or ALDOB or ALDOA

31. UTP:Sedoheptulose 7-Phosphate 1-Phosphotransferase, EC 2.7.1.11
   Sedoheptulose 7-Phosphate + Uridine-5'-TrIphosphate <-> Sedoheptulose 1,7-Bisphosphate + H+ + Uridine Diphosphate  (cytoplasm)
   Genes: PFKL

32. Isocitrate:NADP+ Oxidoreductase (Decarboxylating) Ec:1.1.1.42
   Isocitric Acid + NADP+ <-> Oxalosuccinate + H+ + NADPH  (cytoplasm)
   Genes: IDH1 or IDH2

33. Oxalosuccinate:NADP+ Oxidoreductase (Decarboxylating) Ec:1.1.1.42
   Oxalosuccinate + H+ -> 2-Oxoglutarate + CO2  (cytoplasm)
   Genes: IDH1

34. Isocitrate:NADP+ Oxidoreductase (Decarboxylating), EC 1.1.1.42
   Isocitric Acid + NADP+ -> Oxalosuccinate + H+ + NADPH  (mitochondrion)
   Genes: IDH1 or IDH2

35. Oxalosuccinate:NADP+ Oxidoreductase (Decarboxylating), EC 1.1.1.42
   Oxalosuccinate + H+ -> 2-Oxoglutarate + CO2  (mitochondrion)
   Genes: ((IDH3G) and (IDH3B) and (IDH3A)) or IDH1 or IDH2

36. Ec:1.1.1.42
   Isocitric Acid + NAD+ <-> Oxalosuccinate + H+ + NADH  (mitochondrion)
   Genes: ((IDH3G) and (IDH3B) and (IDH3A)) or IDH1 or IDH2

37. Isocitrate:NADP+ Oxidoreductase (Decarboxylating), EC 1.1.1.42
   Isocitric Acid + NADP+ <-> Oxalosuccinate + H+ + NADPH  (peroxisome)
   Genes: IDH1 or IDH2

38. Oxalosuccinate:NADP+ Oxidoreductase (Decarboxylating), EC 1.1.1.42
   Oxalosuccinate + H+ -> 2-Oxoglutarate + CO2  (peroxisome)
   Genes: IDH1 or IDH2

39. Isocitrate Hydro-Lyase, EC 4.2.1.3
   Isocitric Acid -> Cis-Aconitate + H2O  (mitochondrion)
   Genes: ACO2 or ACO1

40. Gentisate Aldehyde:NAD+ Oxidoreductase Tyrosine Metabolism, EC 1.2.1.29
   Gentisate Aldehyde + H2O + NAD+ <-> 2,5-Dihydroxybenzoate + 2 H+ + NADH  (cytoplasm)

41. CTP:D-Tagatose 6-Phosphate 1-Phosphotransferase, EC 2.7.1.11
   D-Tagatofuranose 6-Phosphate + Cytidine-5'-Triphosphate <-> D-Tagatofuranose 1,6-Bisphosphate + Cytidine-5'-DIphosphate + H+  (cytoplasm)
   Genes: PFKL

42. ITP:D-Tagatose 6-Phosphate 1-Phosphotransferase, EC 2.7.1.11
   D-Tagatofuranose 6-Phosphate + Iinosine-5'-Triphosphate <-> D-Tagatofuranose 1,6-Bisphosphate + H+ + Inosine-5'-Diphosphate  (cytoplasm)
   Genes: PFKL

43. Galactosylglycerol Galactohydrolase, EC 3.2.1.23
   Galactosylglycerol + H2O <-> D-Galactose + Glycerol  (extracellular)
   Genes: GLA

44. (S)-Methylmalonate Semialdehyde:NAD+ Oxidoreductase Valine, Leucine And Isoleucine Degradation, EC 1.2.1.3
   2-Methyl-3-Oxopropanoate + H2O + NAD+ <-> Methylmalonate + 2 H+ + NADH  (cytoplasm)
   Genes: ALDH3A2 or ALDH2 or ALDH1B1 or ALDH9A1 or ALDH7A1

45. 3-Ketolactose Galactohydrolase, EC 3.2.1.23
   3-Ketolactose + H2O -> 3-Keto-Beta-D-Galactose + D-Glucose  (extracellular)
   Genes: GLB1

46. Uroporphyrinogen I Carboxy-Lyase, EC 4.1.1.37
   Uroporphyrinogeni + 4 H+ <-> 4 CO2 + Coproporphyrinogen I  (extracellular)
   Genes: UROD

47. Spontaneous Reaction, EC 1.5.1.20
   Thiosulfate + H2O -> Hydrosulfide + 2 H+ + Sulfate  (cytoplasm)

48. Citrate Oxaloacetate-Lyase ( (Pro-3S)-Ch2Coo- ->Acetate), EC 4.1.3.6
   Citrate -> Acetate + Oxaloacetate  (mitochondrion)

49. Acyl-CoA Oxidase, EC 1.3.3.6
   Butanoyl Coenzyme A + Ubiquinone-10 -> Crotonoyl Coenzyme A + Ubiquinol-10  (mitochondrion)
   Genes: ACOX3 or ACOX1

50. Alcohol Dehydrogenase (NADP+), EC 1.1.1.2
   L-Gulonate + NADP+ <-> D-Glucuronate + H+ + NADPH  (cytoplasm)
   Genes: AKR1A1

51. Thiosulfate Sulfurtransferase, EC 2.8.1.1
   Hydrogen Cyanide + Thiosulfate <-> H+ + Sulfite + Thiocyanate  (mitochondrion)
   Genes: TST

52. 2',3'-Cyclic-Nucleotide 3'-Phosphodiesterase, EC 3.1.4.37
   2,3-Cyclic Uridine-5'-Monophosphate + H2O <-> 3-Uridine-5'-Monophosphate + H+  (extracellular)
   Genes: CNP

53. Catechol O-Methyltransferase, EC 2.1.1.6
   S-Adenosyl-L-Methionine + N-Benzoylglycinate -> O-Methylhippurate + S-Adenosyl-L-Homocysteine + H+  (cytoplasm)

54. Peptidyl-Dipeptidase A, EC 3.4.15.1
   N-Acetyl-Seryl-Aspartyl-Lysyl-Proline + H2O <-> N-Acetyl-Seryl-Aspartate + Lysyl-Proline  (extracellular)
   Genes: ACE or ACE2

55. NADPH:Quinone Reductase, EC 1.6.5.5
   Dopaminochrome + H+ + NADPH <-> Leukoaminochrome + NADP+  (cytoplasm)

56. Transport of De-Fuc Form of Pa6, Lysosomal
   De-Fuc Form Of Pa6 (Wo Peptide Linkage) [cytoplasm] <-> De-Fuc Form Of Pa6 (Wo Peptide Linkage) [lysosome]

57. Thioredoxin (Ubiquinone 10) Reductase (NADPH), EC 1.8.1.9
   H+ + NADPH + Ubiquinone-10 -> NADP+ + Ubiquinol-10  (cytoplasm)
   Genes: TXNRD1
   Note: Xia et al, 2003, JBC, 2141-2146

58. Thioredoxin (Ubiquinone 10) Reductase (NADH), EC 1.8.1.9
   H+ + NADH + Ubiquinone-10 -> NAD+ + Ubiquinol-10  (cytoplasm)
   Genes: TXNRD1
   Note: Xia et al, 2003, JBC, 2141-2146

Boundary reactions, extracellular, leaves the system: (12S)-12-hydroxyheptadeca-5,8,10-trienoic acid (12S-HHT); 5-S-Cysteinyldopa; 5-S-Glutathionyl-L-Dopa; Galactosyl Glucosyl Ceramide; Nicotinamide Adenine Dinucleotide - Reduced; 1-Phosphatidyl-1D-Myo-Inositol.

Genes: ADH1A, ADH7, ADH6, ADH1B, ADH1C, ADH5, ADH4, ADHFE1, PTGR3, CAT, CA3, CA12, CA13, CA4, CA7, CA14, CA1, CA9, CA2, CA6, CA5A, CA5B, CES5A, CES3, CES2, CES1, G6PC1, G6PC3, G6PC2, EPX, PRDX6, ACSS2, ACSS1, IDH1, IDH3G, IDH3B, IDH3A, IDH2, ALAS1, ALAS2, ACSS3, ACO2, ACO1, ALDH3A2, ALDH2, ALDH1B1, ALDH9A1, ALDH7A1, ALDOC, ALDOB, ALDOA, PFKL, GLA, GLB1, UROD, CA8, ACOX3, ACOX1, AKR1A1, TST, CNP, ACE, ACE2, TXNRD1

Subsystem: Miscellaneous